Pentose and glucuronate interconversions in Escherichia coli O157 str NCCP15738
Subsystem of AGORA2 Escherichia coli O157 str NCCP15738, a genome-scale metabolic model of Escherichia coli O157 str NCCP15738, version 2.01. It holds 17 reactions and 17 genes.

- D-ribulose 5-phosphate(2-) <=> D-Arabinose 5-phosphate in the cytosol. arabinose-5-phosphate isomerase (EC 5.3.1.13), encoded by D834_RS0109765.
- D-Altronate => 2-Dehydro-3-deoxy-D-gluconate + H2O in the cytosol. altronate hydrolase (EC 4.2.1.7), encoded by D834_RS0110305.
- 2-Dehydro-3-deoxy-D-gluconate + ATP => 2-Dehydro-3-deoxy-D-gluconate 6-phosphate + ADP + H+ in the cytosol. 2-dehydro-3-deoxygluconokinase (EC 2.7.1.178, 2.7.1.45), encoded by D834_RS0119250.
- L-arabinose <=> L-Ribulose in the cytosol. L-arabinose isomerase (EC 5.3.1.4), encoded by D834_RS0106170.
- D-glucuronate <=> D-Fructuronate in the cytosol. glucuronate isomerase (D-glucuronate) (EC 5.3.1.12), encoded by D834_RS0110300.
- D-Mannonate + NAD+ <=> D-Fructuronate + H+ + NADH in the cytosol. Mannonate oxidoreductase (EC 1.1.1.57), encoded by D834_RS0114740 or D834_RS0117325.
- D-Galacturonate <=> D-Tagaturonate in the cytosol. glucuronate isomerase (D-galacturonate) (EC 5.3.1.12), encoded by D834_RS0110300.
- D-Altronate + NAD+ <=> H+ + NADH + D-Tagaturonate in the cytosol. tagaturonate reductase (EC 1.1.1.58), encoded by D834_RS0117450.
- 3-keto-L-gulonate-6-phosphate + H+ => CO2 + L-Xylulose 5-phosphate in the cytosol. 3-keto-L-gulonate 6-phosphate decarboxylase (EC 4.1.1.85), encoded by D834_RS0115180.
- L-Ribulose 5-phosphate <=> L-Xylulose 5-phosphate in the cytosol. L-ribulose-5-phosphate 3-epimerase (EC 5.1.3.22, 5.-.-.-), encoded by 1317131.3.2173_38.peg or 1317131.3.3982_38.peg.
- H+ + (R)-lactaldehyde + NADPH <=> (R)-propane-1,2-diol + NADP+ in the cytosol. Lacaldehyde reductase (R-propane-1,2-diol forming), NADPH (EC 1.1.1.21), encoded by D834_RS0119670.
- D-Mannonate => 2-Dehydro-3-deoxy-D-gluconate + H2O in the cytosol. D-mannonate hydrolyase (EC 4.2.1.8), encoded by D834_RS0114745.
- L-Ribulose 5-phosphate <=> D-xylulose 5-phosphate(2-) in the cytosol. L-ribulose-phosphate 4-epimerase (EC 5.1.3.4), encoded by D834_RS0106175.
- ATP + L-xylulose <=> ADP + H+ + L-Xylulose 1-phosphate in the cytosol. Rhamnulokinase (EC 2.7.1.5), encoded by D834_RS0112150.
- aldehydo-D-xylose <=> D-xylulose in the cytosol. xylose isomerase (EC 5.3.1.5), encoded by D834_RS0121150.
- 3-dehydro-L-gulonate + NADP+ <=> (4R,5S)-4,5,6-trihydroxy-2,3-dioxohexanoate + H+ + NADPH in the cytosol. 3-Dehydro-L-gulonate:NAD+ 2-oxidoreductase (EC 1.1.1.130), encoded by D834_RS0121200.
- (4R,5S)-4,5,6-trihydroxy-2,3-dioxohexanoate + H+ + NADH => 3-dehydro-L-gulonate + NAD+ in the cytosol. 2,3 dioxo-L-gulonate reductase (EC 1.1.1.-), encoded by D834_RS0121200.

Genes: D834_RS0121200, D834_RS0109765, D834_RS0110305, D834_RS0106170, D834_RS0119250, D834_RS0110300, D834_RS0115180, D834_RS0119670, D834_RS0114740, D834_RS0117325, D834_RS0114745, 1317131.3.2173_38.peg, 1317131.3.3982_38.peg, D834_RS0106175, D834_RS0112150, D834_RS0117450, D834_RS0121150